Lipopolysaccharide biosynthesis in Helicobacter pylori XZ274
Subsystem of 1127122.3 (emmamglass/PATHGENN), a genome-scale metabolic model of Helicobacter pylori XZ274. It holds 19 reactions and 20 genes.
The model file names no subsystems; reactions are grouped by the subsystem or pathway that their identifiers have in BiGG, VMH, KEGG or MetaCyc, so a group may be only a fragment of its pathway.
Gene identifiers with a prefix, such as hey:MWE_0004, appear to be sequence matches in KEGG and can belong to other species.

- D-Arabinose5-phosphate + H2O + Phosphoenolpyruvate -> 3-Deoxy-D-manno-octulosonate8-phosphate + Phosphate in the cytosol. 2-Dehydro-3-deoxy-D-octonate-8-phosphate (EC 2.5.1.55, 4.1.2.16), encoded by hey:MWE_0004.
- H2O + 3-Deoxy-D-manno-octulosonate8-phosphate -> Phosphate + KDO in the cytosol. 3-Deoxy-Manno-Octulosonate-8-Phosphatase (EC 3.1.3.45), encoded by hey:MWE_1786.
- KDO + CTP -> CMP-KDO + PPi + H+ in the cytosol. CTP:3-deoxy-D-manno-octulosonate cytidylyltransferase (EC 2.7.7.38), encoded by hey:MWE_0306.
- CMP-KDO + KDO-lipid IV(A) <-> kdo2-lipid iva + CMP + H+ in the cytosol. Cmp-3-Deoxy-D-Manno-Oct-2-Ulosonate:(Kdo)-Lipid Iva 3-Deoxy-D-Manno-Oct-2-Ulosonate Transferase (EC 2.4.99.13), encoded by hhl:Halha_2401 or gdj:Gdia_3122 or hps:HPSH_05045 or hpyd:HPOKI128_04605.
- kdo2-lipid iva + Dodecanoyl-ACP <-> Lauroyl-KDO2-lipid IV(A) + ACP in the cytosol. LAUROYLACYLTRAN-RXN (EC 2.3.1.-, 2.3.1.241), encoded by hey:MWE_0358.
- UDP-2,3-bis(3-hydroxytetradecanoyl)glucosamine + ACP <-> UDP-3-O-(beta-hydroxymyristoyl)-D-glucosamine + HMA in the cytosol. (3R)-3-Hydroxymyristoyl-[Acyl-Carrier Protein]:Udp-3-O-[(3R)-3-Hydroxymyristoyl]-Alpha-D-Glucosamine N-Acetyltransferase (EC 2.3.1.191), encoded by hey:MWE_0270.
- H2O + UDP-3-O-(beta-hydroxymyristoyl)-N-acetylglucosamine <-> Acetate + UDP-3-O-(beta-hydroxymyristoyl)-D-glucosamine in the cytosol. LpxC deacetylase (EC 3.5.1.108), encoded by hey:MWE_0477.
- UDP-N-acetylglucosamine + H+ + HMA <-> UDP-3-O-(beta-hydroxymyristoyl)-N-acetylglucosamine + ACP in the cytosol. (R)-3-Hydroxytetradecanoly-[Acyl-Carrier-Protein]:Udp-N-Acetyl-Glucosamine 3-O-(3-Hydroxytetradecanoyl)Transferase (EC 2.3.1.129), encoded by hey:MWE_0037.
- Lipid IV(A) + CMP-KDO <-> KDO-lipid IV(A) + CMP + H+ in the cytosol. Cmp-3-Deoxy-D-Manno-Oct-2-Ulosonate:Lipid Iva 3-Deoxy-D-Manno-Oct-2-Ulosonate Transferase (EC 2.4.99.12), encoded by hhl:Halha_2401 or gdj:Gdia_3122 or hps:HPSH_05045 or hpyd:HPOKI128_04605.
- (5R)-5-[(1R)-1-hydroxy-2-(phosphonatooxy)ethyl]-1-O-phosphonato-alpha-D-lyxopyranose + H2O <-> 1-O-phosphonato-D-glycero-alpha-D-manno-heptopyranose + Phosphate in the cytosol. D-Glycero-Alpha-D-Manno-Heptose 1,7-Bisphosphate 7-Phosphohydrolase (EC 3.1.3.83), encoded by hey:MWE_0581.
- H2O + UDP-2,3-bis(3-hydroxytetradecanoyl)glucosamine -> Lipid X + 2 H+ + UMP in the cytosol. Udp-2,3-Diacylglucosamine Pyrophosphatase (EC 3.6.1.54), encoded by hex:HPF57_1023 or hpx:HMPREF0462_1074.
- UDP-2,3-bis(3-hydroxytetradecanoyl)glucosamine + Lipid X <-> Lipid A disaccharide + UDP in the cytosol. Udp-2,3-Bis(3-Hydroxytetradecanoyl)Glucosamine:2,3-Bis-(3-Hydroxytetradecanoyl)-Alpha-D-Glucosaminyl-1-Phosphate 2,3-Bis(3-Hydroxytetradecanoyl)-Glucosaminyltransferase (EC 2.4.1.182), encoded by hey:MWE_0574 or bacc:BRDCF_p905.
- Lipid A disaccharide + ATP <-> ADP + H+ + Lipid IV(A) in the cytosol. Lipid-A 4'-Kinase (EC 2.7.1.130), encoded by hey:MWE_0408.
- Sedoheptulose7-phosphate <-> D-Glycero-D-manno-heptose7-phosphate in the cytosol. sedoheptulose 7-phosphate isomerase (EC 5.3.1.28), encoded by hey:MWE_0584.
- D-Glycero-D-manno-heptose7-phosphate + ATP <-> D-Glycero-D-manno-heptose1-7-bisphosphate + ADP + H+ in the cytosol. D-glycero-D-manno-heptose 7-phosphate kinase (EC 2.7.1.167), encoded by hey:MWE_0583.
- H2O + D-Glycero-D-manno-heptose1-7-bisphosphate <-> Phosphate + D-Glycero-D-manno-heptose1-phosphate in the cytosol. D-Glycero-Beta-D-Manno-Heptose 1,7-Bisphosphate 7-Phosphohydrolase (EC 3.1.3.82), encoded by hey:MWE_0581.
- D-Glycero-D-manno-heptose1-phosphate + ATP -> ADP-D-glycero-D-manno-heptose + PPi in the cytosol. D-glycero-D-manno-hepose 1-phosphate adenyltransferase (EC 2.7.7.70), encoded by hey:MWE_0583.
- ADP-D-glycero-D-manno-heptose <-> ADP-L-glycero-D-manno-heptose in the cytosol. ADP-D-glycero-D-manno-heptose 6-epimerase (EC 5.1.3.20), encoded by hey:MWE_0582.
- Sedoheptulose7-phosphate <-> (5R)-5-[(1R)-1-hydroxy-2-(phosphonatooxy)ethyl]-alpha-D-lyxopyranose in the cytosol. D-glycero-alpha-D-manno-heptose 7-phosphate aldose-ketose-isomerase (EC 5.3.1.28), encoded by hey:MWE_0584.

Genes: hhl:Halha_2401, gdj:Gdia_3122, hps:HPSH_05045, hpyd:HPOKI128_04605, hey:MWE_0583, hey:MWE_0270, hey:MWE_0004, hey:MWE_0581, hey:MWE_0037, hey:MWE_0408, hex:HPF57_1023, hpx:HMPREF0462_1074, hey:MWE_0582, hey:MWE_0574, bacc:BRDCF_p905, hey:MWE_0584, hey:MWE_0306, hey:MWE_1786, hey:MWE_0477, hey:MWE_0358